SRR9219865.asm1 (Gibbons-Lab/2021_microbiome_course_data): Cofactor and Prosthetic Group Metabolism
Organism: an organism or community that the file does not name
24 reactions and 29 genes.
The model file names no subsystems; reactions are grouped by the subsystem or pathway that their identifiers have in BiGG, VMH, KEGG or MetaCyc, so a group may be only a fragment of its pathway.

- 2-Amino-4-hydroxy-6-(erythro-1,2,3-trihydroxypropyl)dihydropteridine triphosphate + 3 H2O => Dihydroneopterin + 2 H+ + 3 Phosphate in the cytosol. Alkaline phosphatase (Dihydroneopterin), encoded by k141_1410_35.
- GTP + 3 H2O => 2 5 Diamino 6 hydroxy 4 5 phosphoribosylamino pyrimidine + Formate + 2 H+ + Diphosphate in the cytosol. GTP cyclohydrolase II, encoded by k141_253_32.
- ATP + GTP => AMP + Guanosine 3'-diphosphate 5'-triphosphate + H+ in the cytosol. ATP:GTP 3'-diphosphotransferase (EC 2.7.6.5), encoded by k141_1237_15. Rhea 22088, 22089; KEGG R00429; MetaNetX MNXR100457.
- 4-Amino-5-hydroxymethyl-2-methylpyrimidine + ATP => 4-Amino-2-methyl-5-phosphomethylpyrimidine + ADP + H+ in the cytosol. Hydroxymethylpyrimidine kinase (ATP), encoded by k141_1407_7.
- 6-hydroxymethyl dihydropterin + ATP => 6-hydroxymethyl-dihydropterin pyrophosphate + AMP + H+ in the cytosol. 6-hydroxymethyl-dihydropterin pyrophosphokinase, encoded by k141_140_9.
- ATP + H+ + Lipoate => Lipoyl-AMP + Diphosphate in the cytosol. Lipoate-ATP adenylate transferase, encoded by k141_869_26.
- H2O + NMN => Phosphate + N Ribosylnicotinamide in the cytosol. Nicotinamide ribonucleotide phosphohydrolase, encoded by k141_418_46.
- Phosphate + N Ribosylnicotinamide <=> Nicotinamide + Alpha-D-Ribose 1-phosphate + H+ in the cytosol. Purine-nucleoside phosphorylase, encoded by k141_869_28.
- Nicotinate D-ribonucleoside + Phosphate <=> Nicotinate + Alpha-D-Ribose 1-phosphate + H+ in the cytosol. Nucleotide phosphatase, encoded by k141_869_28.
- Beta-Alanine + ATP + (R)-Pantoate => AMP + (R)-Pantothenate + Diphosphate + H+ in the cytosol. Pantothenate synthase, encoded by k141_1436_3.
- D-4'-Phosphopantothenate + CTP + L-Cysteine => N-((R)-4-Phosphopantothenoyl)-L-cysteine + CMP + Diphosphate + H+ in the cytosol. Phosphopantothenate-cysteine ligase, encoded by k141_1237_27.
- ATP + Pyridoxal => ADP + Pyridoxal 5'-phosphate + H+ in the cytosol. Pyridoxal kinase, encoded by k141_1407_7.
- ATP + Riboflavin C17H20N4O6 => ADP + FMN C17H19N4O9P + H+ in the cytosol. Riboflavin kinase, encoded by k141_1547_2.
- ATP + FMN C17H19N4O9P + H+ => FAD + Diphosphate in the cytosol. FMN adenylyltransferase, encoded by k141_1547_2.
- 4-(1-D-Ribitylamino)-5-aminouracil + 3,4-dihydroxy-2-butanone 4-phosphate => 6,7-Dimethyl-8-(1-D-ribityl)lumazine + 2 H2O + Phosphate in the cytosol. Riboflavin synthase, encoded by k141_29_32.
- Fe2+ + Staphyloferrin A <=> Iron bound extracellular staphyloferrin A in the extracellular space. Staphyloferrin A Mediated Iron Acquisition, encoded by k141_1170_38 and k141_1170_40 and k141_253_50.
- Fe2+ + Staphyloferrin B <=> Iron bound extracellular staphyloferrin B in the extracellular space. Staphyloferrin B Mediated Iron Acquisition, encoded by k141_1170_38 and k141_1170_40 and k141_253_50.
- 2 Superoxide anion + 2 H+ => Hydrogen peroxide + O2 in the cytosol. Superoxide dismutase, encoded by k141_418_9.
- Hydrogen peroxide + Reduced thioredoxin => 2 H2O + Oxidized thioredoxin in the cytosol. Hydrogen peroxide reductase (thioredoxin) (EC 1.11.1.15, 1.11.1.16), encoded by k141_1170_22 or k141_392_16 or k141_590_20 or (k141_1170_22 and k141_392_16) or (k141_1170_22 and k141_590_20) or (k141_1447_16 and k141_807_23) or (k141_1540_63 and k141_807_23) or (k141_392_16 and k141_807_23) or (k141_1170_21 and k141_1170_22 and k141_1540_63) or (k141_1170_21 and k141_1170_22 and k141_392_16). MetaNetX MNXR104815.
- ATP + L-Cysteine + 1-deoxy-D-xylulose 5-phosphate + L-Tyrosine => 4-Hydroxy-benzyl alcohol + 4-Methyl-5-(2-phosphoethyl)-thiazole + L-Alanine + AMP + CO2 + H2O + Diphosphate + H+ in the cytosol. Thiazole phosphate synthesis, encoded by k141_1540_9.
- 2 S-Adenosyl-L-methionine + Uroporphyrinogen III => 2 S-Adenosyl-L-homocysteine + Dihydrosirohydrochlorin + H+ in the cytosol. Uroporphyrinogen methyltransferase, encoded by k141_1116_31.
- GcvH N6-(lipoyl)lysine + Glycine + H+ => CO2 + S-Aminomethyldihydrolipoylprotein (gcvH) in the cytosol. Glycine-cleavage complex, encoded by k141_638_22 and k141_638_23.
- S-Aminomethyldihydrolipoylprotein (gcvH) + 5,6,7,8-Tetrahydrofolate => Dihydrolipolprotein (gcvH) + 5,10-Methylenetetrahydrofolate + Ammonium in the cytosol. Glycine cleavage complex, encoded by k141_638_21 and k141_638_22.
- Dihydrolipolprotein (gcvH) + NAD+ <=> GcvH N6-(lipoyl)lysine + H+ + NADH in the cytosol. Glycine-cleavage complex, encoded by k141_1436_21 and k141_638_22.